One subsystem of BiGGr 562_28729, a genome-scale metabolic model of Escherichia coli (genome 562.28729): 7 reactions and 8 genes.
The model file names no subsystems; reactions are grouped by the subsystem or pathway that their identifiers have in BiGG, VMH, KEGG or MetaCyc, so a group may be only a fragment of its pathway.

1. Glycolaldehyde dehydrogenase, EC 1.2.1.21
   (Z)-1,2-ethenediol + H2O + NAD(1-) → glycolate + 2 hydron + NADH(2-)  (cytosol)
   Genes: BAIKNLFN_03505

2. methenyltetrahydrofolate cyclohydrolase, EC 1.5.1.15, 3.5.4.9
   H2O + (6R)-5,10-methenyltetrahydrofolate ⇌ (6R)-10-formyltetrahydrofolate(2-) + hydron  (cytosol)
   Genes: BAIKNLFN_02016

3. formyltetrahydrofolate deformylase, EC 3.5.1.10
   (6R)-10-formyltetrahydrofolate(2-) + H2O → formate + hydron + (6S)-5,6,7,8-tetrahydrofolate(2-)  (cytosol)
   Genes: BAIKNLFN_03101

4. formate-tetrahydrofolate ligase, EC 6.3.4.3
   ATP(4-) + formate + (6S)-5,6,7,8-tetrahydrofolate(2-) → (6R)-10-formyltetrahydrofolate(2-) + ADP(3-) + phosphate  (cytosol)

5. Glycine Cleavage System, EC 1.4.4.2, 1.8.1.4, 2.1.2.10
   glycine + NAD(1-) + (6S)-5,6,7,8-tetrahydrofolate(2-) → CO2 + (6R)-5,10-methylenetetrahydrofolate(2-) + NADH(2-) + ammonium  (cytosol)
   Genes: BAIKNLFN_05301 and BAIKNLFN_05300 and BAIKNLFN_01574 and BAIKNLFN_05302

6. methylenetetrahydrofolate dehydrogenase (NADP), EC 1.5.1.5
   (6R)-5,10-methylenetetrahydrofolate(2-) + NADP(3-) ⇌ (6R)-5,10-methenyltetrahydrofolate + NADPH(4-)  (cytosol)
   Genes: BAIKNLFN_02016

7. Aminomethyltransferase, EC 2.1.2.10
   H2O + (6R)-5,10-methenyltetrahydrofolate → (6S)-5-formyltetrahydrofolate(2-) + hydron  (cytosol)
   Genes: BAIKNLFN_04879

Genes: BAIKNLFN_03101, BAIKNLFN_05301, BAIKNLFN_05300, BAIKNLFN_01574, BAIKNLFN_05302, BAIKNLFN_02016, BAIKNLFN_03505, BAIKNLFN_04879

Subsystem: Folate Metabolism